De Novo Triacylglycerol Biosynthesis TG(14:0/22:4(7Z,10Z,13Z,16Z)/22:1(13Z)) (PW169247)

Organism: Rattus norvegicus
Category: Metabolic
Propagated by homology from PW017595

Reactions among these elements:
1. Dihydroxyacetone phosphate + NADH => Glycerol 3-phosphate + NAD; enzyme: Glycerol-3-phosphate dehydrogenase [NAD(+)], cytoplasmic
2. Tetradecanoyl-CoA  + Glycerol 3-phosphate => Coenzyme A + LysoPA(14:0/0:0); enzyme: Glycerol-3-phosphate acyltransferase (Gpat2), glycerol-3-phosphate acyltransferase
3. LysoPA(14:0/0:0) + Adrenoyl-CoA => Coenzyme A + PA(14:0/22:4(7Z,10Z,13Z,16Z)); enzyme: 1-Acyl-sn-glycerol-3-phosphate acyltransferase
4. PA(14:0/22:4(7Z,10Z,13Z,16Z)) + Water => DG(14:0/22:4(7Z,10Z,13Z,16Z)/0:0) + Phosphate; enzyme: Phosphatidate phosphatase
5. DG(14:0/22:4(7Z,10Z,13Z,16Z)/0:0) + Erucoyl-CoA => TG(14:0/22:4(7Z,10Z,13Z,16Z)/22:1(13Z)) + Coenzyme A; enzyme: Diacylglycerol O-acyltransferase

Proteins:
Glycerol-3-phosphate dehydrogenase [NAD(+)], cytoplasmic (Gpd1, Q5I0F4)

Metabolites:
Adrenoyl-CoA; Coenzyme A; DG(14:0/22:4(7Z,10Z,13Z,16Z)/0:0); Dihydroxyacetone phosphate; Erucoyl-CoA; Glycerol 3-phosphate; Hydrogen Ion; LysoPA(14:0/0:0); NAD; NADH; PA(14:0/22:4(7Z,10Z,13Z,16Z)); Phosphate; Tetradecanoyl-CoA ; TG(14:0/22:4(7Z,10Z,13Z,16Z)/22:1(13Z)); Water

Summary:
A triglyceride (TG, triacylglycerol, TAG, or triacylglyceride) is an ester derived from glycerol and three fatty acids. Triglycerides are the main constituents of body fat in humans and other animals, as well as vegetable fat. They are also present in the blood to enable the bidirectional transference of adipose fat and blood glucose from the liver, and are a major component of human skin oils. (Wikipedia) De novo biosynthesis of triglycerides is also known as the phosphatidic acid pathway, and it is mainly associated with the liver and adipose tissue. All membrane-localized enzymes are coloured dark green in the image. First, dihydroxyacetone phosphate (or glycerone phosphate) from glycolysis is used by the cytosolic enzyme glycerol-3-phosphate dehydrogenase [NAD(+)] to synthesize sn-glycerol 3-phosphate. Second, the mitochondrial outer membrane enzyme glycerol-3-phosphate acyltransferase esterifies an acyl-group to the sn-1 position of sn-glycerol 3-phosphate to form 1-acyl-sn-glycerol 3-phosphate (lysophosphatidic acid or LPA). The next three steps are localized to the endoplasmic reticulum membrane. The enzyme 1-acyl-sn-glycerol-3-phosphate acyltransferase converts LPA into phosphatidic acid (1,2-diacyl-sn-glycerol 3-phosphate) by esterifying an acyl-group to the sn-2 position of the glycerol backbone. Next, magnesium-dependent phosphatidate phosphatase catalyzes the conversion of phosphatidic acid into diacylglycerol. Last, the enzyme diacylglycerol O-acyltransferase synthesizes triacylglycerol from diacylglycerol and a fatty acyl-CoA.